De Novo Triacylglycerol Biosynthesis TG(14:1(9Z)/20:0/20:4(5Z,8Z,11Z,14Z)) (SMP0088608, PW089627)

Organism: Rattus norvegicus
Category: Metabolic

Description
A triglyceride (TG, triacylglycerol, TAG, or triacylglyceride) is an ester derived from glycerol and three fatty acids. Triglycerides are the main constituents of body fat in humans and other animals, as well as vegetable fat. They are also present in the blood to enable the bidirectional transference of adipose fat and blood glucose from the liver, and are a major component of human skin oils (Wikipedia). De novo biosynthesis of triglycerides is also known as the phosphatidic acid pathway, and it is mainly associated with the liver and adipose tissue. All membrane-localized enzymes are coloured dark green in the image. First, dihydroxyacetone phosphate (or glycerone phosphate) from glycolysis is used by the cytosolic enzyme glycerol-3-phosphate dehydrogenase [NAD(+)] to synthesize sn-glycerol 3-phosphate. Second, the mitochondrial outer membrane enzyme glycerol-3-phosphate acyltransferase esterifies an acyl-group to the sn-1 position of sn-glycerol 3-phosphate to form 1-acyl-sn-glycerol 3-phosphate (lysophosphatidic acid or LPA). The next three steps are localized to the endoplasmic reticulum membrane. The enzyme 1-acyl-sn-glycerol-3-phosphate acyltransferase converts LPA into phosphatidic acid (1,2-diacyl-sn-glycerol 3-phosphate) by esterifying an acyl-group to the sn-2 position of the glycerol backbone. Next, magnesium-dependent phosphatidate phosphatase catalyzes the conversion of phosphatidic acid into diacylglycerol. Last, the enzyme diacylglycerol O-acyltransferase synthesizes triacylglycerol from diacylglycerol and a fatty acyl-CoA.

Proteins
Glycerol-3-phosphate dehydrogenase [NAD(+)] (Gpd1l, D3ZAP9); Glycerol-3-phosphate acyltransferase 2, mitochondrial (Gpat2, D3ZI76); 1-acylglycerol-3-phosphate O-acyltransferase 1; Lipin 2; Diacylglycerol O-acyltransferase 1 (Dgat1, Q9ERM3)

Metabolites
Arachidonyl-CoA; Coenzyme A; DG(14:1(9Z)/20:0/0:0); Dihydroxyacetone phosphate; Eicosanoyl-CoA; Glycerol 3-phosphate; Hydrogen Ion; LPA(14:1(9Z)/0:0); Myristoleoyl-CoA; NAD; NADH; PA(14:1(9Z)/20:0); Phosphate; TG(14:1(9Z)/20:0/20:4(5Z,8Z,11Z,14Z)); Water

Steps
1. NADH + Dihydroxyacetone phosphate + Hydrogen Ion => NAD + Glycerol 3-phosphate; catalyst: Glycerol-3-phosphate dehydrogenase [NAD(+)], cytoplasmic (Gpd1l)
2. Myristoleoyl-CoA + Glycerol 3-phosphate => Coenzyme A + LPA(14:1(9Z)/0:0); catalyst: Glycerol-3-phosphate acyltransferase 2, mitochondrial (Gpat2)
3. Transport: LPA(14:1(9Z)/0:0) [Mitochondrial Outer Membrane] => LPA(14:1(9Z)/0:0) [Endoplasmic Reticulum Membrane]
4. Eicosanoyl-CoA + LPA(14:1(9Z)/0:0) => Coenzyme A + PA(14:1(9Z)/20:0); catalyst: 1-acylglycerol-3-phosphate O-acyltransferase 1
5. PA(14:1(9Z)/20:0) + Water => DG(14:1(9Z)/20:0/0:0) + Phosphate; catalyst: Lipin 2
6. DG(14:1(9Z)/20:0/0:0) + Arachidonyl-CoA => Coenzyme A + TG(14:1(9Z)/20:0/20:4(5Z,8Z,11Z,14Z)); catalyst: Diacylglycerol O-acyltransferase (Dgat1)

Linked pathways
Glycolysis via Dihydroxyacetone phosphate